One subsystem of AGORA2 Staphylococcus aureus M0494, a genome-scale metabolic model of Staphylococcus aureus M0494, version 2.01: 22 reactions and 23 genes.

1. aspartate kinase, irreversible
   L-aspartate + ATP -> 4-Phospho-L-aspartate + ADP  (cytosol)
   Genes: 1157035.3.719.peg or 1157035.3.784.peg

2. aspartate-semialdehyde dehydrogenase, EC 1.2.1.11
   L-Aspartate 4-semialdehyde + Nicotinamide adenine dinucleotide phosphate + hydrogenphosphate <-> 4-Phospho-L-aspartate + proton + Nicotinamide adenine dinucleotide phosphate - reduced  (cytosol)
   Genes: 1157035.3.785_2.peg
   MetaNetX MNXR832

3. choline dehydrogenase, EC 1.1.1.-, 1.1.1.1
   Choline + Nicotinamide adenine dinucleotide -> betaine aldehyde + proton + Nicotinamide adenine dinucleotide - reduced  (cytosol)
   Genes: U1C_RS14215
   Rhea 33054; KEGG R08557; MetaNetX MNXR96697

4. betaine-aldehyde dehydrogenase, EC 1.2.1.8
   betaine aldehyde + Water + Nicotinamide adenine dinucleotide -> glycine betaine + 2 proton + Nicotinamide adenine dinucleotide - reduced  (cytosol)
   Genes: U1C_RS14220
   Rhea 15308; KEGG R02565; MetaNetX MNXR96237

5. betaine-aldehyde dehydrogenase, EC 1.2.1.8
   betaine aldehyde + Water + Nicotinamide adenine dinucleotide phosphate -> glycine betaine + 2 proton + Nicotinamide adenine dinucleotide phosphate - reduced  (cytosol)
   Genes: U1C_RS14220
   Rhea 30070; KEGG R02566; MetaNetX MNXR96238

6. glycerate dehydrogenase, EC 1.1.1.29
   proton + 3-hydroxypyruvate + Nicotinamide adenine dinucleotide - reduced <-> D-glycerate + Nicotinamide adenine dinucleotide  (cytosol)
   Genes: U1C_RS05545 or U1C_RS12640
   MetaNetX MNXR2769

7. Glycerate dehydrogenase (NADP), EC 1.1.1.79, 1.1.1.81
   proton + 3-hydroxypyruvate + Nicotinamide adenine dinucleotide phosphate - reduced <-> D-glycerate + Nicotinamide adenine dinucleotide phosphate  (cytosol)
   Genes: U1C_RS05545 or U1C_RS12640
   MetaNetX MNXR3016

8. homoserine dehydrogenase (NADH), EC 1.1.1.3
   L-homoserine + Nicotinamide adenine dinucleotide <-> L-Aspartate 4-semialdehyde + proton + Nicotinamide adenine dinucleotide - reduced  (cytosol)
   Genes: 1157035.3.720.peg
   MetaNetX MNXR3044

9. homoserine dehydrogenase (NADPH), EC 1.1.1.3
   L-homoserine + Nicotinamide adenine dinucleotide phosphate <-> L-Aspartate 4-semialdehyde + proton + Nicotinamide adenine dinucleotide phosphate - reduced  (cytosol)
   Genes: 1157035.3.720.peg
   MetaNetX MNXR3045

10. homoserine kinase, EC 2.7.1.39
   ATP + L-homoserine -> ADP + proton + O-phosphonato-L-homoserine(2-)  (cytosol)
   Genes: 1157035.3.722_6.peg
   Rhea 13988; KEGG R01771; MetaNetX MNXR100737

11. Threonine Synthase, EC 4.2.3.1
   Water + O-phosphonato-L-homoserine(2-) -> hydrogenphosphate + L-threonine  (cytosol)
   Genes: 1157035.3.721.peg
   KEGG R01466; MetaNetX MNXR104846

12. Threonine aldolase
   L-threonine -> Acetaldehyde + Glycine  (cytosol)
   Genes: 1157035.3.708.peg

13. glycine-cleavage complex, EC 1.4.4.2
   Glycine + proton + Lipoylprotein -> S-Aminomethyldihydrolipoylprotein + Carbon dioxide  (cytosol)
   Genes: U1C_RS08860 or U1C_RS08865
   MetaNetX MNXR55549

14. glycine cleavage complex, EC 2.1.2.10
   S-Aminomethyldihydrolipoylprotein + 5,6,7,8-Tetrahydrofolate -> Dihydrolipolprotein + 5,10-Methylenetetrahydrofolate + Ammonium  (cytosol)
   Genes: U1C_RS05415 and U1C_RS08870
   MetaNetX MNXR82977

15. glycine-cleavage complex, EC 1.8.1.4
   Dihydrolipolprotein + Nicotinamide adenine dinucleotide -> proton + Lipoylprotein + Nicotinamide adenine dinucleotide - reduced  (cytosol)
   Genes: (U1C_RS05415 and unknown gene) or (U1C_RS08865 and U1C_RS05415 and U1C_RS08860)
   MetaNetX MNXR2572

16. Glycine Hydroxymethyltransferase, Reversible, EC 2.1.2.1
   L-serine + 5,6,7,8-Tetrahydrofolate <-> Glycine + Water + 5,10-Methylenetetrahydrofolate  (cytosol)
   Genes: 1157035.3.1539.peg
   Rhea 15484; KEGG R00945; MetaNetX MNXR100142

17. glycine C-acetyltransferase irreversible
   Acetyl-CoA + Glycine -> L-2-amino-3-oxobutanoic acid + Coenzyme A  (cytosol)
   Genes: 1157035.3.35_4.peg

18. L-threonine dehydrogenase, EC 1.1.1.103
   Nicotinamide adenine dinucleotide + L-threonine -> L-2-amino-3-oxobutanoic acid + proton + Nicotinamide adenine dinucleotide - reduced  (cytosol)
   Genes: 1157035.3.38.peg
   MetaNetX MNXR69968

19. L-Threonine Deaminase, EC 4.3.1.19
   L-threonine -> 2-Oxobutanoate + Ammonium  (cytosol)
   Genes: 1157035.3.1487_3.peg or 1157035.3.827_2.peg
   KEGG R00996; MetaNetX MNXR104714

20. 3-Phospho-D-glycerateNAD+ 2-oxidoreductase, EC 1.1.1.95
   3-Phospho-D-glycerate + Nicotinamide adenine dinucleotide <-> 3-phosphonatooxypyruvate(3-) + proton + Nicotinamide adenine dinucleotide - reduced  (cytosol)
   Genes: U1C_RS09735
   MetaNetX MNXR4184

21. Phosphoserine Transaminase, EC 2.6.1.52
   3-phosphonatooxypyruvate(3-) + L-glutamate -> 2-Oxoglutarate + O-Phospho-L-serine  (cytosol)
   Genes: 1157035.3.1167_3.peg
   Rhea 14332; KEGG R04173; MetaNetX MNXR103225

22. Phosphoserine Phosphatase (L-Serine), EC 3.1.3.3
   Water + O-Phospho-L-serine -> hydrogenphosphate + L-serine  (cytosol)
   Genes: 1157035.3.1169_4.peg
   Rhea 21211; KEGG R00582; MetaNetX MNXR103260

Genes: 1157035.3.785_2.peg, 1157035.3.719.peg, 1157035.3.784.peg, U1C_RS14220, U1C_RS14215, U1C_RS08860, U1C_RS08865, U1C_RS05415, U1C_RS08870, 1157035.3.1539.peg, 1157035.3.35_4.peg, U1C_RS05545, U1C_RS12640, 1157035.3.720.peg, 1157035.3.722_6.peg, U1C_RS09735, 1157035.3.1167_3.peg, 1157035.3.1169_4.peg, 1157035.3.708.peg, 1157035.3.38.peg, 1157035.3.1487_3.peg, 1157035.3.827_2.peg, 1157035.3.721.peg

Subsystem: Glycine, serine, alanine, and threonine metabolism